# 2-Oxocarboxylic acid metabolism - Rickettsia amblyommatis Ac37
KEGG pathway rab01210
Organism: Rickettsia amblyommatis Ac37 (Prokaryotes > Bacteria > Alphaproteobacteria > Rickettsia)
Genes are placed on KEGG's reference pathway by orthology. The organism may not use every step.
Class: Pathway map

2-Oxocarboxylic acids, also called 2-oxo acids and alpha-keto acids, are the most elementary set of metabolites that includes pyruvate (2-oxopropanoate), 2-oxobutanoate, oxaloacetate (2-oxosuccinate) and 2-oxoglutarate. This diagram illustrates the architecture of chain extension and modification reaction modules for 2-oxocarboxylic acids. The chain extension module RM001 is a tricarboxylic pathway where acetyl-CoA derived carbon is used to extend the chain length by one. The chain modification modules RM002 (including RM032) and RM033, together with a reductive amination step (RC00006 or RC00036), generate basic and branched-chain amino acids, respectively. The modification module RM030 is used in the biosynthesis of glucosinolates, a class of plant secondary metabolites, for conversion to oxime followed by addition of thio-glucose moiety. Furthermore, the chain extension from 2-oxoadipate to 2-oxosuberate is followed by coenzyme B biosynthesis in methonogenic archaea.

## Citrate cycle, first carbon oxidation, oxaloacetate => 2-oxoglutarate (module M00010, complete in this genome)
(1) Oxaloacetate + Acetyl-CoA => Citrate. Citrate + CoA <=> Acetyl-CoA + H2O + Oxaloacetate (R00351, EC 2.3.3.1). Catalysed by citrate synthase: gltA (AL573_00115).
(2) Citrate => Isocitrate. Citrate <=> cis-Aconitate + H2O (R01325, EC 4.2.1.3). Catalysed by aconitate hydratase: AL573_07060. Then: Isocitrate <=> cis-Aconitate + H2O (R01900, EC 4.2.1.3). Catalysed by aconitate hydratase: AL573_07060. Alternatively: Citrate <=> Isocitrate (R01324, EC 4.2.1.3). Catalysed by aconitate hydratase: AL573_07060.
(3) Isocitrate => 2-Oxoglutarate. Isocitrate + NADP+ <=> Oxalosuccinate + NADPH + H+ (R01899, EC 1.1.1.42). Catalysed by isocitrate dehydrogenase: AL573_02290. Then: Oxalosuccinate <=> 2-Oxoglutarate + CO2 (R00268, EC 1.1.1.42). Catalysed by isocitrate dehydrogenase: AL573_02290. Alternatively: Isocitrate + NADP+ <=> 2-Oxoglutarate + CO2 + NADPH + H+ (R00267, EC 1.1.1.42). Catalysed by isocitrate dehydrogenase: AL573_02290.

## Further reactions
  3-Methyl-2-oxobutanoic acid <=> L-Valine. L-Valine + 2-Oxoglutarate <=> 3-Methyl-2-oxobutanoic acid + L-Glutamate (R01214, EC 2.6.1.42). Catalysed by branched-chain amino acid aminotransferase: AL573_03555.
  (S)-3-Methyl-2-oxopentanoic acid <=> L-Isoleucine. L-Isoleucine + 2-Oxoglutarate <=> (S)-3-Methyl-2-oxopentanoic acid + L-Glutamate (R02199, EC 2.6.1.42). Catalysed by branched-chain amino acid aminotransferase: AL573_03555.
  N-Acetyl-L-glutamate => N-Acetyl-L-glutamate 5-phosphate. ATP + N-Acetyl-L-glutamate <=> ADP + N-Acetyl-L-glutamate 5-phosphate (R02649, EC 2.7.2.8). Catalysed by acetylglutamate kinase: AL573_01040.
  L-Aspartate => 4-Phospho-L-aspartate. ATP + L-Aspartate <=> ADP + 4-Phospho-L-aspartate (R00480, EC 2.7.2.4). Catalysed by aspartate kinase: AL573_06720.
  4-Phospho-L-aspartate => L-Aspartate 4-semialdehyde. L-Aspartate 4-semialdehyde + Orthophosphate + NADP+ <=> 4-Phospho-L-aspartate + NADPH + H+ (R02291, EC 1.2.1.11). Catalysed by aspartate-semialdehyde dehydrogenase: AL573_02745.
  Links 2-Oxoglutarate + L-Phenylalanine and L-Glutamate + Phenylpyruvate. L-Phenylalanine + 2-Oxoglutarate <=> Phenylpyruvate + L-Glutamate (R00694, EC 2.6.1.1). Catalysed by aspartate aminotransferase: AL573_01135.
  Links 2-Oxoglutarate + L-Tyrosine and L-Glutamate + 3-(4-Hydroxyphenyl)pyruvate. L-Tyrosine + 2-Oxoglutarate <=> 3-(4-Hydroxyphenyl)pyruvate + L-Glutamate (R00734, EC 2.6.1.1). Catalysed by aspartate aminotransferase: AL573_01135.
  2-Oxoglutarate => Succinyl-CoA. 2-Oxoglutarate + CoA + NAD+ <=> Succinyl-CoA + CO2 + NADH + H+ (R08549, EC 1.2.1.105). Catalysed by 2-oxoglutarate dehydrogenase E1 component: sucA (AL573_01695); dihydrolipoyl dehydrogenase: AL573_04980, AL573_07090; 2-oxoglutarate dehydrogenase E2 component (dihydrolipoamide succinyltransferase): AL573_01690.
  2-Oxoadipate => Glutaryl-CoA. 2-Oxoadipate + CoA + NAD+ <=> Glutaryl-CoA + CO2 + NADH + H+ (R01933, EC 1.2.1.-). Catalysed by dihydrolipoyl dehydrogenase: AL573_04980, AL573_07090; 2-oxoglutarate dehydrogenase E2 component (dihydrolipoamide succinyltransferase): AL573_01690.
  Pyruvate => Acetyl-CoA. Pyruvate + CoA + NAD+ <=> Acetyl-CoA + CO2 + NADH + H+ (R00209, EC 1.2.1.104). Catalysed by pyruvate dehydrogenase E1 component subunit alpha: AL573_02265; pyruvate dehydrogenase E1 component subunit beta: AL573_02270; dihydrolipoyl dehydrogenase: AL573_04980, AL573_07090; pyruvate dehydrogenase E2 component (dihydrolipoyllysine-residue acetyltransferase): AL573_04070.
  3-Methyl-2-oxobutanoic acid => 2-Methylpropanoyl-CoA. 3-Methyl-2-oxobutanoic acid + CoA + NAD+ <=> 2-Methylpropanoyl-CoA + CO2 + NADH + H+ (R01210, EC 1.2.1.25). Catalysed by dihydrolipoyl dehydrogenase: AL573_04980, AL573_07090.
  2-Oxobutanoate <=> (S)-2-Aminobutanoate. (S)-2-Aminobutanoate + 2-Oxoglutarate <=> 2-Oxobutanoate + L-Glutamate (R10991, EC 2.6.1.42). Catalysed by branched-chain amino acid aminotransferase: AL573_03555.
  (S)-3-Methyl-2-oxopentanoic acid => (S)-2-Methylbutanoyl-CoA. (S)-3-Methyl-2-oxopentanoic acid + CoA + NAD+ <=> (S)-2-Methylbutanoyl-CoA + CO2 + NADH + H+ (R03171, EC 1.2.1.25). Catalysed by dihydrolipoyl dehydrogenase: AL573_04980, AL573_07090.
  Oxaloacetate <=> L-Aspartate. L-Aspartate + 2-Oxoglutarate <=> Oxaloacetate + L-Glutamate (R00355, EC 2.6.1.1). Catalysed by aspartate aminotransferase: AL573_01135.
  4-Methyl-2-oxopentanoate <=> L-Leucine. L-Leucine + 2-Oxoglutarate <=> 4-Methyl-2-oxopentanoate + L-Glutamate (R01090, EC 2.6.1.42). Catalysed by branched-chain amino acid aminotransferase: AL573_03555.
  4-Methyl-2-oxopentanoate => 3-Methylbutanoyl-CoA. 4-Methyl-2-oxopentanoate + CoA + NAD+ <=> 3-Methylbutanoyl-CoA + CO2 + NADH + H+ (R01651, EC 1.2.1.25). Catalysed by dihydrolipoyl dehydrogenase: AL573_04980, AL573_07090.
  Links 2-Oxo-5-methylthiopentanoic acid and Homomethionine. 2-Oxo-5-methylthiopentanoic acid + L-Amino acid <=> Homomethionine + 2-Oxo acid (R08622, EC 2.6.1.-). Catalysed by branched-chain amino acid aminotransferase: AL573_03555.
  Links 2-Oxo-6-methylthiohexanoic acid and Dihomomethionine. 2-Oxo-6-methylthiohexanoic acid + L-Amino acid <=> Dihomomethionine + 2-Oxo acid (R08626, EC 2.6.1.-). Catalysed by branched-chain amino acid aminotransferase: AL573_03555.

## Modules complete in this genome
  Citrate cycle, first carbon oxidation, oxaloacetate => 2-oxoglutarate (M00010)
  Citrate cycle, second carbon oxidation, 2-oxoglutarate => oxaloacetate (M00011)
  Pyruvate oxidation, pyruvate => acetyl-CoA (M00307)
